One subsystem of HOT1A3_Union_gapfill_model_SEED_model (wosnat/HOT1A3-model), a genome-scale metabolic model of an organism or community that the file does not name: 13 reactions and 16 genes.
The model file names no subsystems; reactions are grouped by the subsystem or pathway that their identifiers have in BiGG, VMH, KEGG or MetaCyc, so a group may be only a fragment of its pathway.

1. Butanoyl-CoA:(acceptor) 2,3-oxidoreductase, EC 1.3.1.44, 1.3.8.1
   NADH + H+ + Crotonyl-CoA → NAD + Butyryl-CoA  (cytosol_0)
   Genes: ACZ81_RS16715

2. glutarate-semialdehyde:NAD+ oxidoreductase, EC 1.2.1.20
   H2O + NAD + 5-Oxopentanoate → NADH + 2 H+ + Glutarate  (cytosol_0)
   Genes: ACZ81_RS19350

3. 4-Trimethylammoniobutanal:NAD+ 1-oxidoreductase, EC 1.2.1.3, 1.2.1.47
   H2O + NAD + 4-Trimethylammoniobutanal ⇌ NADH + 2 H+ + gamma-butyrobetaine  (cytosol_0)
   Genes: ACZ81_RS02375

4. D-Lysine:2-oxocarboxylate aminotransferase, EC 2.6.1.21
   D-Lysine + 2-Oxo acid ⇌ H+ + 2-Oxo-6-aminocaproate + D-Amino acid  (cytosol_0)
   Genes: ACZ81_RS11185

5. 6-Amino-2-oxohexanoate cyclation
   2-Oxo-6-aminocaproate → H2O + H+ + delta1-Piperideine-2-carboxylate  (cytosol_0)
   Genes: unknown gene

6. D-2,6-Diaminohexanoic acid 5,6-aminomutase, EC 5.4.3.4
   D-Lysine ⇌ 2,5-Diaminohexanoate  (cytosol_0)
   Genes: ACZ81_RS01840

7. N2 D 1 carboxylethyl L lysine NADP plus oxidoreductase L lysine forming, EC 1.5.1.16
   H2O + NADP + Lysopine ⇌ NADPH + Pyruvate + L-Lysine + H+  (cytosol_0)
   Genes: ACZ81_RS14950

8. acetyl CoA L lysine N6 acetyltransferase, EC 2.3.1.-
   Acetyl-CoA + L-Lysine → CoA + H+ + N6-Acetyl-L-lysine  (cytosol_0)
   Genes: ACZ81_RS05380 or ACZ81_RS10455 or ACZ81_RS05590 or ACZ81_RS13790 or ACZ81_RS04785 or ACZ81_RS13925

9. L-Lysine 2,3-aminomutase, EC 5.4.3.2
   L-Lysine ⇌ L-beta-Lysine  (cytosol_0)
   Genes: ACZ81_RS03030

10. N6-(L-1,3-Dicarboxypropyl)-L-lysine:NAD+ oxidoreductase, EC 1.5.1.9
   H2O + NAD + Saccharopine ⇌ NADH + L-Glutamate + H+ + 2-Aminoadipate 6-semialdehyde  (cytosol_0)
   Genes: ACZ81_RS11415

11. L-2-Aminoadipate-6-semialdehyde:NAD+ 6-oxidoreductase, EC 1.2.1.31
   NAD + H2O + 2-Aminoadipate 6-semialdehyde → NADH + L-2-Aminoadipate + 2 H+  (cytosol_0)
   Genes: unknown gene

12. 2 Oxoadipate lipoamde 2 oxidoreductasedecarboxylating and acceptor succinylating, EC 1.2.4.2
   Lipoamide + 2-Oxoadipate ⇌ CO2 + S-Glutaryldihydrolipoamide-E  (cytosol_0)
   Genes: ACZ81_RS09795

13. Glutaryl-CoA:dihydrolipoamide S-succinyltransferase, EC 2.3.1.61
   CoA + H+ + S-Glutaryldihydrolipoamide-E → Glutaryl-CoA + Dihydrolipoamide  (cytosol_0)
   Genes: ACZ81_RS09800

Genes: ACZ81_RS16715, ACZ81_RS05380, ACZ81_RS10455, ACZ81_RS05590, ACZ81_RS13790, ACZ81_RS04785, ACZ81_RS13925, ACZ81_RS19350, ACZ81_RS03030, ACZ81_RS02375, ACZ81_RS11185, ACZ81_RS01840, ACZ81_RS14950, ACZ81_RS11415, ACZ81_RS09795, ACZ81_RS09800

Subsystem: Lysine degradation